KBase model GCF_000015405.1: Transport
Organism: Mycobacterium sp. KMS
63 reactions and 72 genes.
The model file names no subsystems; reactions are grouped by the subsystem or pathway that their identifiers have in BiGG, VMH, KEGG or MetaCyc, so a group may be only a fragment of its pathway.

1. L-methionine R-oxide transport via ABC system
   H2O [cytosol] + ATP [cytosol] + L-methionine R-oxide [extracellular space] → ADP [cytosol] + Phosphate [cytosol] + H+ [cytosol] + L-methionine R-oxide [cytosol]
   Genes: MKMS_RS17825 and MKMS_RS17830

2. Lead (Pb+2) ABC transporter
   H2O [cytosol] + ATP [cytosol] + Pb [cytosol] → ADP [cytosol] + Phosphate [cytosol] + H+ [cytosol] + Pb [extracellular space]
   Genes: MKMS_RS27005 and MKMS_RS20085 and MKMS_RS28405 and MKMS_RS28325 and MKMS_RS07305 and MKMS_RS07355 and MKMS_RS07405 and MKMS_RS28460 and MKMS_RS28640 and MKMS_RS28420

3. arsenobetaine transport in via proton symport
   H+ [extracellular space] + ARSENOBETAINE [extracellular space] ⇌ H+ [cytosol] + ARSENOBETAINE [cytosol]
   Genes: MKMS_RS06830

4. oligopeptide-transporting ATPase, EC 3.6.3.23, 3.A.1.5.-
   H2O [cytosol] + ATP [cytosol] + L-alanylglycine [extracellular space] → ADP [cytosol] + Phosphate [cytosol] + H+ [cytosol] + L-alanylglycine [cytosol]
   Genes: MKMS_RS19990 or MKMS_RS09365 or (MKMS_RS09385 and MKMS_RS17225 and MKMS_RS09265) or (MKMS_RS29715 and MKMS_RS20000)

5. Dipeptide transport via ABC system (ala-thr), EC 3.A.1.5.-
   H2O [cytosol] + ATP [cytosol] + ala-L-Thr-L [extracellular space] → ADP [cytosol] + Phosphate [cytosol] + H+ [cytosol] + ala-L-Thr-L [cytosol]
   Genes: MKMS_RS19990 or MKMS_RS09365 or (MKMS_RS09385 and MKMS_RS17225 and MKMS_RS09265) or (MKMS_RS29715 and MKMS_RS20000)

6. phosphate ABC transporter permease protein
   PPi [cytosol] + H+ [cytosol] → PPi [extracellular space] + H+ [extracellular space]
   Genes: MKMS_RS03700

7. Dipeptide transport via ABC system (ala-glu), EC 3.A.1.5.-
   H2O [cytosol] + ATP [cytosol] + ala-L-glu-L [extracellular space] → ADP [cytosol] + Phosphate [cytosol] + H+ [cytosol] + ala-L-glu-L [cytosol]
   Genes: MKMS_RS19990 or MKMS_RS09365 or (MKMS_RS09385 and MKMS_RS17225 and MKMS_RS09265) or (MKMS_RS29715 and MKMS_RS20000)

8. salicin transport via PEP:Pyr PTS
   Phosphoenolpyruvate [cytosol] + Salicin [extracellular space] ⇌ Pyruvate [cytosol] + Salicin-6P [cytosol]
   Genes: MKMS_RS00465

9. oligopeptide-transporting ATPase, EC 3.6.3.23, 3.A.1.5.-
   H2O [cytosol] + ATP [cytosol] + Cys-Gly [extracellular space] → ADP [cytosol] + Phosphate [cytosol] + H+ [cytosol] + Cys-Gly [cytosol]
   Genes: MKMS_RS19990 or MKMS_RS09365 or (MKMS_RS09385 and MKMS_RS17225 and MKMS_RS09265) or (MKMS_RS29715 and MKMS_RS20000)

10. Ammonia transport via diffusion
   NH3 [extracellular space] ⇌ NH3 [cytosol]
   Genes: MKMS_RS09940 and MKMS_RS24865

11. hexanesulfonate transport via ABC system
   H2O [cytosol] + ATP [cytosol] + hexanesulfonate [extracellular space] → ADP [cytosol] + Phosphate [cytosol] + H+ [cytosol] + hexanesulfonate [cytosol]
   Genes: MKMS_RS27160 and MKMS_RS13065 and MKMS_RS13070 and MKMS_RS27155 and MKMS_RS13060 and MKMS_RS27165

12. oligopeptide-transporting ATPase, EC 3.6.3.23, 3.A.1.5.-
   H2O [cytosol] + ATP [cytosol] + Gly-Met [extracellular space] → ADP [cytosol] + Phosphate [cytosol] + H+ [cytosol] + Gly-Met [cytosol]
   Genes: MKMS_RS19990 or MKMS_RS09365 or (MKMS_RS09385 and MKMS_RS17225 and MKMS_RS09265) or (MKMS_RS29715 and MKMS_RS20000)

13. Proline-specific permease
   H+ [extracellular space] + GABA [extracellular space] ⇌ H+ [cytosol] + GABA [cytosol]
   Genes: MKMS_RS17130

14. cytochrome oxidase bo3 (ubiquinol-8: 2.5 protons)
   0.5 O2 [cytosol] + 2.5 H+ [cytosol] + Ubiquinol-8 [cytosol] → H2O [cytosol] + 2.5 H+ [extracellular space] + Ubiquinone-8 [cytosol]
   Genes: (MKMS_RS15440 and MKMS_RS15435) or MKMS_RS06195 or (MKMS_RS16735 and MKMS_RS16740) or (MKMS_RS15450 and MKMS_RS15445)

15. oligopeptide-transporting ATPase, EC 3.6.3.23, 3.A.1.5.-
   H2O [cytosol] + ATP [cytosol] + ala-L-asp-L [extracellular space] → ADP [cytosol] + Phosphate [cytosol] + H+ [cytosol] + ala-L-asp-L [cytosol]
   Genes: MKMS_RS19990 or MKMS_RS09365 or (MKMS_RS09385 and MKMS_RS17225 and MKMS_RS09265) or (MKMS_RS29715 and MKMS_RS20000)

16. Gly-Phe ABC transporters, EC 3.A.1.5.-
   H2O [cytosol] + ATP [cytosol] + Gly-Phe [extracellular space] → ADP [cytosol] + Phosphate [cytosol] + H+ [cytosol] + Gly-Phe [cytosol]
   Genes: MKMS_RS19990 or MKMS_RS09365 or (MKMS_RS09385 and MKMS_RS17225 and MKMS_RS09265) or (MKMS_RS29715 and MKMS_RS20000)

17. ferrichrome transport via ABC system
   H2O [cytosol] + ATP [cytosol] + Ferrichrome [extracellular space] → ADP [cytosol] + Phosphate [cytosol] + H+ [cytosol] + Ferrichrome [cytosol]
   Genes: MKMS_RS18795

18. Gly-Cys ABC transporters, EC 3.A.1.5.-
   H2O [cytosol] + ATP [cytosol] + Gly-Cys [extracellular space] → ADP [cytosol] + Phosphate [cytosol] + H+ [cytosol] + Gly-Cys [cytosol]
   Genes: MKMS_RS19990 or MKMS_RS09365 or (MKMS_RS09385 and MKMS_RS17225 and MKMS_RS09265) or (MKMS_RS29715 and MKMS_RS20000)

19. oligopeptide-transporting ATPase, EC 3.6.3.23, 3.A.1.5.-
   H2O [cytosol] + ATP [cytosol] + Gly-Gln [extracellular space] → ADP [cytosol] + Phosphate [cytosol] + H+ [cytosol] + Gly-Gln [cytosol]
   Genes: MKMS_RS19990 or MKMS_RS09365 or (MKMS_RS09385 and MKMS_RS17225 and MKMS_RS09265) or (MKMS_RS29715 and MKMS_RS20000)

20. allantoin transport in via proton symport
   H+ [extracellular space] + Allantoin [extracellular space] ⇌ H+ [cytosol] + Allantoin [cytosol]
   Genes: MKMS_RS21195

21. iron (III) dicitrate transport via ABC system
   H2O [cytosol] + ATP [cytosol] + 2 Citrate [extracellular space] + fe3 [extracellular space] → ADP [cytosol] + Phosphate [cytosol] + H+ [cytosol] + 2 Citrate [cytosol] + fe3 [cytosol]
   Genes: MKMS_RS09405

22. cytosine transport in via proton symport
   H+ [extracellular space] + Cytosine [extracellular space] ⇌ H+ [cytosol] + Cytosine [cytosol]
   Genes: MKMS_RS21195

23. Thiamine transporter
   H+ [extracellular space] + Thiamin [extracellular space] ⇌ H+ [cytosol] + Thiamin [cytosol]
   Genes: MKMS_RS21195

24. Arsenate transporter
   Arsenate [cytosol] → Arsenate [extracellular space]
   Genes: MKMS_RS24085

25. Inorganic phosphate transporter, EC 2.A.20.-.-
   Phosphate [cytosol] + H+ [cytosol] → Phosphate [extracellular space] + H+ [extracellular space]
   Genes: MKMS_RS03700

26. Alanine-Sodium symporter
   L-Alanine [extracellular space] + Na+ [extracellular space] ⇌ L-Alanine [cytosol] + Na+ [cytosol]
   Genes: MKMS_RS09460

27. ZN2t4
   Zn2+ [cytosol] + H+ [extracellular space] + K+ [extracellular space] ⇌ Zn2+ [extracellular space] + H+ [cytosol] + K+ [cytosol]
   Genes: MKMS_RS07485 and MKMS_RS02585

28. Gly-Try ABC transporters, EC 3.A.1.5.-
   H2O [cytosol] + ATP [cytosol] + Gly-Tyr [extracellular space] → ADP [cytosol] + Phosphate [cytosol] + H+ [cytosol] + Gly-Tyr [cytosol]
   Genes: MKMS_RS19990 or MKMS_RS09365 or (MKMS_RS09385 and MKMS_RS17225 and MKMS_RS09265) or (MKMS_RS29715 and MKMS_RS20000)

29. Proton sodium antiport
   H+ [cytosol] + Na+ [extracellular space] ⇌ H+ [extracellular space] + Na+ [cytosol]
   Genes: (MKMS_RS11190 and MKMS_RS02485) or (MKMS_RS02665 and MKMS_RS18305 and MKMS_RS00565 and MKMS_RS23150) or (MKMS_RS02665 and MKMS_RS18305 and MKMS_RS00565 and MKMS_RS23150)

30. Glycine betaine transport via proton symport, reversible, EC 2.A.1.6.-
   H+ [extracellular space] + BET [extracellular space] ⇌ H+ [cytosol] + BET [cytosol]
   Genes: MKMS_RS06830

31. cobalt transport in/out via permease (no H+)
   Co2+ [cytosol] ⇌ Co2+ [extracellular space]
   Genes: MKMS_RS20235 and MKMS_RS04600

32. L-methionine S-oxide transport via ABC system
   H2O [cytosol] + ATP [cytosol] + L-Methionine S-oxide [extracellular space] → ADP [cytosol] + Phosphate [cytosol] + H+ [cytosol] + L-Methionine S-oxide [cytosol]
   Genes: MKMS_RS17825 and MKMS_RS17830

33. oligopeptide-transporting ATPase, EC 3.6.3.23, 3.A.1.5.-
   H2O [cytosol] + ATP [cytosol] + Ala-Leu [extracellular space] → ADP [cytosol] + Phosphate [cytosol] + H+ [cytosol] + Ala-Leu [cytosol]
   Genes: MKMS_RS19990 or MKMS_RS09365 or (MKMS_RS09385 and MKMS_RS17225 and MKMS_RS09265) or (MKMS_RS29715 and MKMS_RS20000)

34. nitrate-transporting ATPase, EC 3.6.3.26, 7.3.2.e
   H2O [cytosol] + ATP [cytosol] + Nitrate [extracellular space] → ADP [cytosol] + Phosphate [cytosol] + H+ [cytosol] + Nitrate [cytosol]
   Genes: MKMS_RS12780

35. nitrate transport in via proton symport
   H+ [extracellular space] + Nitrate [extracellular space] ⇌ H+ [cytosol] + Nitrate [cytosol]
   Genes: MKMS_RS01365

36. cadminum transport out via antiport
   H+ [extracellular space] + K+ [extracellular space] + Cd2+ [cytosol] ⇌ H+ [cytosol] + K+ [cytosol] + Cd2+ [extracellular space]
   Genes: MKMS_RS07485 and MKMS_RS02585

37. ethanolamine transport in/out via proton symport, EC 2.A.3.5.-
   H+ [extracellular space] + Aminoethanol [extracellular space] ⇌ H+ [cytosol] + Aminoethanol [cytosol]
   Genes: MKMS_RS22825

38. cysteate transport via ABC system
   H2O [cytosol] + ATP [cytosol] + L-Cysteate [extracellular space] → ADP [cytosol] + Phosphate [cytosol] + H+ [cytosol] + L-Cysteate [cytosol]
   Genes: MKMS_RS27160 and MKMS_RS13065 and MKMS_RS27155 and MKMS_RS13070 and MKMS_RS13060 and MKMS_RS27165

39. oligopeptide-transporting ATPase, EC 3.6.3.23
   H2O [cytosol] + ATP [cytosol] + gly-asp-L [extracellular space] → ADP [cytosol] + Phosphate [cytosol] + H+ [cytosol] + gly-asp-L [cytosol]
   Genes: MKMS_RS19990 or MKMS_RS09365 or (MKMS_RS09385 and MKMS_RS17225 and MKMS_RS09265) or (MKMS_RS29715 and MKMS_RS20000)

40. Fe(III)dicitrate-ABC transport, EC 3.6.3.34, 7.2.2.r
   H2O [cytosol] + ATP [cytosol] + Fe(III)dicitrate [extracellular space] → ADP [cytosol] + Phosphate [cytosol] + H+ [cytosol] + Fe(III)dicitrate [cytosol]
   Genes: MKMS_RS09405

41. MOPS transport via ABC system
   H2O [cytosol] + ATP [cytosol] + MOPS [extracellular space] → ADP [cytosol] + Phosphate [cytosol] + H+ [cytosol] + MOPS [cytosol]
   Genes: MKMS_RS27160 and MKMS_RS13065 and MKMS_RS13070 and MKMS_RS27155 and MKMS_RS13060 and MKMS_RS27165

42. Hypoxanthine ion-coupled transport
   H+ [extracellular space] + HYXN [extracellular space] ⇌ H+ [cytosol] + HYXN [cytosol]
   Genes: MKMS_RS01805

43. Dipeptide transport via ABC system (gly-pro-L), EC 3.A.1.5.-
   H2O [cytosol] + ATP [cytosol] + gly-pro-L [extracellular space] → ADP [cytosol] + Phosphate [cytosol] + H+ [cytosol] + gly-pro-L [cytosol]
   Genes: MKMS_RS19990 or MKMS_RS09365 or (MKMS_RS09385 and MKMS_RS17225 and MKMS_RS09265) or (MKMS_RS29715 and MKMS_RS20000)

44. sulfate transport in via proton symport, EC 2.A.53.-.-
   Sulfate [extracellular space] + H+ [extracellular space] ⇌ Sulfate [cytosol] + H+ [cytosol]
   Genes: MKMS_RS04550 and MKMS_RS21950

45. cytochrome-c oxidase (H+/e- = 2), EC 1.9.3.1
   0.5 O2 [cytosol] + 6 H+ [cytosol] + 2 Cytochrome c2+ [cytosol] ⇌ H2O [cytosol] + 4 H+ [extracellular space] + 2 Cytochrome c3+ [cytosol]
   Genes: MKMS_RS09410 and MKMS_RS19275 and MKMS_RS16760 and MKMS_RS17465 and MKMS_RS28265 and MKMS_RS22265 and MKMS_RS28305 and MKMS_RS16725

46. Gly-Leu ABC transporters, EC 3.A.1.5.-
   H2O [cytosol] + ATP [cytosol] + Gly-Leu [extracellular space] → ADP [cytosol] + Phosphate [cytosol] + H+ [cytosol] + Gly-Leu [cytosol]
   Genes: MKMS_RS19990 or MKMS_RS09365 or (MKMS_RS09385 and MKMS_RS17225 and MKMS_RS09265) or (MKMS_RS29715 and MKMS_RS20000)

47. Biotin ABC transporter
   H2O [cytosol] + ATP [cytosol] + BIOT [extracellular space] → ADP [cytosol] + Phosphate [cytosol] + H+ [cytosol] + BIOT [cytosol]
   Genes: MKMS_RS26815

48. O2 transport via diffusion
   O2 [extracellular space] ⇌ O2 [cytosol]

49. Dipeptide transport via ABC system (gly-glu)
   H2O [cytosol] + ATP [cytosol] + gly-glu-L [extracellular space] → ADP [cytosol] + Phosphate [cytosol] + H+ [cytosol] + gly-glu-L [cytosol]
   Genes: MKMS_RS19990 or MKMS_RS09365 or (MKMS_RS09385 and MKMS_RS17225 and MKMS_RS09265) or (MKMS_RS29715 and MKMS_RS20000)

50. oligopeptide-transporting ATPase, EC 3.6.3.23, 3.A.1.5.-
   H2O [cytosol] + ATP [cytosol] + Ala-Gln [extracellular space] → ADP [cytosol] + Phosphate [cytosol] + H+ [cytosol] + Ala-Gln [cytosol]
   Genes: MKMS_RS19990 or MKMS_RS09365 or (MKMS_RS09385 and MKMS_RS17225 and MKMS_RS09265) or (MKMS_RS29715 and MKMS_RS20000)

51. Uracil permease, EC 2.A.40.-.-
   H+ [extracellular space] + Uracil [extracellular space] ⇌ H+ [cytosol] + Uracil [cytosol]
   Genes: MKMS_RS21195 or MKMS_RS02845

52. Dipeptide transport via ABC system (met-ala), EC 3.A.1.5.-
   H2O [cytosol] + ATP [cytosol] + met-L-ala-L [extracellular space] → ADP [cytosol] + Phosphate [cytosol] + H+ [cytosol] + met-L-ala-L [cytosol]
   Genes: MKMS_RS19990 or MKMS_RS09365 or (MKMS_RS09385 and MKMS_RS17225 and MKMS_RS09265) or (MKMS_RS29715 and MKMS_RS20000)

53. Dipeptide transport via ABC system (gly-asn), EC 3.A.1.5.-
   H2O [cytosol] + ATP [cytosol] + gly-asn-L [extracellular space] → ADP [cytosol] + Phosphate [cytosol] + H+ [cytosol] + gly-asn-L [cytosol]
   Genes: MKMS_RS19990 or MKMS_RS09365 or (MKMS_RS09385 and MKMS_RS17225 and MKMS_RS09265) or (MKMS_RS29715 and MKMS_RS20000)

54. oligopeptide-transporting ATPase, EC 3.6.3.23, 3.A.1.5.-
   H2O [cytosol] + ATP [cytosol] + Ala-His [extracellular space] → ADP [cytosol] + Phosphate [cytosol] + H+ [cytosol] + Ala-His [cytosol]
   Genes: MKMS_RS19990 or MKMS_RS09365 or (MKMS_RS09385 and MKMS_RS17225 and MKMS_RS09265) or (MKMS_RS29715 and MKMS_RS20000)

55. CO2 transporter via diffusion
   CO2 [extracellular space] ⇌ CO2 [cytosol]

56. chlorideion transport out via diffusion
   Cl- [extracellular space] → Cl- [cytosol]

57. transport of 4-hydroxybenzyl alcohol [extraorganism-cytosol](passive)
   4-Hydroxy-benzylalcohol [cytosol] → 4-Hydroxy-benzylalcohol [extracellular space]

58. Copper transport via ABC system
   H2O [cytosol] + ATP [cytosol] + Cu2+ [extracellular space] → ADP [cytosol] + Phosphate [cytosol] + Cu2+ [cytosol] + H+ [cytosol]
   Genes: MKMS_RS27005 and MKMS_RS20085 and MKMS_RS28420 and MKMS_RS28405 and MKMS_RS28325 and MKMS_RS07305 and MKMS_RS07355 and MKMS_RS07405 and MKMS_RS28460 and MKMS_RS28640

59. Copper-transporting ATPase, EC 3.6.3.-, 3.6.3.4, 3.A.3.-.-
   H2O [cytosol] + ATP [cytosol] + Cu2+ [cytosol] → ADP [cytosol] + Phosphate [cytosol] + Cu2+ [extracellular space] + H+ [cytosol]
   Genes: MKMS_RS27005 and MKMS_RS20085 and MKMS_RS28420 and MKMS_RS28405 and MKMS_RS28325 and MKMS_RS07305 and MKMS_RS07355 and MKMS_RS07405 and MKMS_RS28460 and MKMS_RS28640

60. Mg2+-importing ATPase, EC 3.6.3.2, 7.2.2.m
   H2O [cytosol] + ATP [cytosol] + Mg [extracellular space] → ADP [cytosol] + Phosphate [cytosol] + H+ [cytosol] + Mg [cytosol]

61. magnesium transport in/out via permease (no H+), EC 1.A.35.-.-
   Mg [cytosol] ⇌ Mg [extracellular space]
   Genes: MKMS_RS20235 and MKMS_RS04600

62. EX_pro_L_e
   L-Proline [cytosol] ⇌ L-Proline [extracellular space]
   Genes: MKMS_RS19480 and MKMS_RS09310 and MKMS_RS19505

63. L-proline transport in via proton symport
   H+ [extracellular space] + L-Proline [extracellular space] ⇌ H+ [cytosol] + L-Proline [cytosol]
   Genes: MKMS_RS19480 and MKMS_RS09310 and MKMS_RS19505